One subsystem of Lactobacillus nasuensis JCM 17158 (Tjmoutinho/Lactobacillus), a genome-scale metabolic model of Lacticaseibacillus nasuensis JCM 17158: 12 reactions and 25 genes.
The model file names no subsystems; reactions are grouped by the subsystem or pathway that their identifiers have in BiGG, VMH, KEGG or MetaCyc, so a group may be only a fragment of its pathway.

1. ATP:D-ribulose 5-phosphotransferase, EC 2.7.1.16, 2.7.1.47
   ATP + D-Ribulose ⇌ ADP + H+ + D-Ribulose5-phosphate  (cytosol)
   Genes: 1291734_._3_._peg_._870

2. D-xylose aldose-ketose-isomerase, EC 5.3.1.5
   Xylose ⇌ D-Lyxulose  (cytosol)
   Genes: (1291734_._3_._peg_._28 or 1291734_._3_._peg_._29) or (1291734_._3_._peg_._983 or 1291734_._3_._peg_._984)

3. ATP:D-xylulose 5-phosphotransferase, EC 2.7.1.17
   ATP + D-Lyxulose ⇌ ADP + H+ + D-Xylulose5-phosphate  (cytosol)
   Genes: 1291734_._3_._peg_._27

4. L-ribulose-5-phosphate 4-epimerase, EC 5.1.3.4
   L-ribulose-5-phosphate ⇌ D-Xylulose5-phosphate  (cytosol)
   Genes: 1291734_._3_._peg_._851

5. UTP:alpha-D-glucose-1-phosphate uridylyltransferase, EC 2.7.7.9
   UTP + Glucose-1-phosphate ⇌ PPi + UDP-glucose  (cytosol)
   Genes: 1291734_._3_._peg_._1857

6. rxn05122, EC 3.2.1.67
   H2O + Digalacturonate ⇌ 2 D-Galacturonate  (cytosol)
   Genes: 1291734_._3_._peg_._121 or 1291734_._3_._peg_._122

7. 2-Dehydro-3-deoxy-D-gluconate:NAD+ 5-oxidoreductase, EC 1.1.1.125, 1.1.1.127
   NAD + 2-keto-3-deoxygluconate ⇌ NADH + H+ + 2,5-Diketo-3-deoxy-D-gluconate  (cytosol)
   Genes: 1291734_._3_._peg_._316 or 1291734_._3_._peg_._316

8. L-Arabitol:NADP+ 1-oxidoreductase, EC 1.1.1.21
   NADP + L-Lyxitol ⇌ NADPH + H+ + L-Arabinose  (cytosol)
   Genes: 1291734_._3_._peg_._1414 or 1291734_._3_._peg_._1415 or 1291734_._3_._peg_._2847 or 1291734_._3_._peg_._2848 or 1291734_._3_._peg_._749 or 1291734_._3_._peg_._969

9. L-Arabinose aldose-ketose-isomerase, EC 5.3.1.4
   L-Arabinose ⇌ L-Ribulose  (cytosol)
   Genes: 1291734_._3_._peg_._868 or 1291734_._3_._peg_._869

10. ATP:L-ribulose 5-phosphotransferase, EC 2.7.1.16
   ATP + L-Ribulose ⇌ ADP + H+ + L-ribulose-5-phosphate  (cytosol)
   Genes: 1291734_._3_._peg_._870

11. L-ribulose-5-phosphate 3-epimerase, EC 5.-.-.-, 5.1.3.1, 5.1.3.22
   L-ribulose-5-phosphate ⇌ L-Xylulose 5-phosphate  (cytosol)
   Genes: 1291734_._3_._peg_._3299 or 1291734_._3_._peg_._846

12. L-xylulose 1-phosphate glycolaldehyde-lyase (glycerone-phosphate-forming), EC 4.1.2.19
   L-Xylulose 1-phosphate ⇌ Glycerone-phosphate + Glycolaldehyde  (cytosol)
   Genes: 1291734_._3_._peg_._1734 or 1291734_._3_._peg_._1735 or 1291734_._3_._peg_._1736 or 1291734_._3_._peg_._1737

Subsystem: Pentose and glucuronate interconversions